# Biosynthesis of amino acids - Prochlorococcus marinus NATL1A
KEGG pathway pme01230
Organism: Prochlorococcus marinus NATL1A (Prokaryotes > Bacteria > Cyanobacteriota > Prochlorococcus)
Derived from the reference map by orthology, which does not show that the pathway is active here.
Class: Pathway map

This map presents a modular architecture of the biosynthesis pathways of twenty amino acids, which may be viewed as consisting of the core part and its extensions. The core part is the KEGG module for conversion of three-carbon compounds from glyceraldehyde-3P to pyruvate, together with the pathways around serine and glycine. This KEGG module is the most conserved one in the KEGG MODULE database and is found in almost all the completely sequenced genomes. The extensions are the pathways containing the reaction modules RM001, RM033, RM032, and RM002 for biosynthesis of branched-chain amino acids (left) and basic amino acids (bottom), and the pathways for biosynthesis of histidine and aromatic amino acids (top right). It is interesting to note that the so-called essential amino acids that cannot be synthesized in human and other organisms generally appear in these extensions. Furthermore, the bottom extension of basic amino acids appears to be most divergent containing multiple pathways for lysine biosynthesis and multiple gene sets for arginine biosynthesis.

## Valine/isoleucine biosynthesis, pyruvate => valine / 2-oxobutanoate => isoleucine (module M00019, complete in this genome)
Step 1: Pyruvate => (S)-2-Acetolactate. (S)-2-Acetolactate + CO2 <=> 2 Pyruvate (R00226, EC 2.2.1.6). Catalysed by acetolactate synthase I/II/III large subunit: ilvB (NATL1_05831); acetolactate synthase I/III small subunit: ilvN (NATL1_16041).
Step 2: (S)-2-Acetolactate <=> 3-Hydroxy-3-methyl-2-oxobutanoic acid (R05071, EC 1.1.1.86). Catalysed by ketol-acid reductoisomerase: ilvC (NATL1_17361).
Step 3: 3-Hydroxy-3-methyl-2-oxobutanoic acid => (R)-2,3-Dihydroxy-3-methylbutanoate. (R)-2,3-Dihydroxy-3-methylbutanoate + NADP+ <=> 3-Hydroxy-3-methyl-2-oxobutanoic acid + NADPH + H+ (R04440, EC 1.1.1.86). Catalysed by ketol-acid reductoisomerase: ilvC.
  Alternative to steps 2-3: (S)-2-Acetolactate => (R)-2,3-Dihydroxy-3-methylbutanoate. (R)-2,3-Dihydroxy-3-methylbutanoate + NADP+ <=> (S)-2-Acetolactate + NADPH + H+ (R04439, EC 1.1.1.86). Catalysed by ketol-acid reductoisomerase: ilvC.
Step 4: (R)-2,3-Dihydroxy-3-methylbutanoate => 3-Methyl-2-oxobutanoic acid. (R)-2,3-Dihydroxy-3-methylbutanoate <=> 3-Methyl-2-oxobutanoic acid + H2O (R04441, EC 4.2.1.9). Catalysed by dihydroxy-acid dehydratase: ilvD (NATL1_08121).
Step 5: 3-Methyl-2-oxobutanoic acid <=> L-Valine. L-Valine + 2-Oxoglutarate <=> 3-Methyl-2-oxobutanoic acid + L-Glutamate (R01214, EC 2.6.1.42). Catalysed by branched-chain amino acid aminotransferase: ilvE (NATL1_10051), pabC (NATL1_21671).
Step 6: New starting compound: 2-Oxobutanoate => (S)-2-Aceto-2-hydroxybutanoate. Pyruvate + 2-Oxobutanoate <=> (S)-2-Aceto-2-hydroxybutanoate + CO2 (R08648, EC 2.2.1.6). Catalysed by acetolactate synthase I/II/III large subunit: ilvB; acetolactate synthase I/III small subunit: ilvN.
Step 7: (S)-2-Aceto-2-hydroxybutanoate <=> (R)-3-Hydroxy-3-methyl-2-oxopentanoate (R05069, EC 1.1.1.86). Catalysed by ketol-acid reductoisomerase: ilvC.
Step 8: (R)-3-Hydroxy-3-methyl-2-oxopentanoate => (R)-2,3-Dihydroxy-3-methylpentanoate. (R)-2,3-Dihydroxy-3-methylpentanoate + NADP+ <=> (R)-3-Hydroxy-3-methyl-2-oxopentanoate + NADPH + H+ (R05068, EC 1.1.1.86). Catalysed by ketol-acid reductoisomerase: ilvC.
Step 9: (R)-2,3-Dihydroxy-3-methylpentanoate => (S)-3-Methyl-2-oxopentanoic acid. (R)-2,3-Dihydroxy-3-methylpentanoate <=> (S)-3-Methyl-2-oxopentanoic acid + H2O (R05070, EC 4.2.1.9). Catalysed by dihydroxy-acid dehydratase: ilvD.
Step 10: (S)-3-Methyl-2-oxopentanoic acid <=> L-Isoleucine. L-Isoleucine + 2-Oxoglutarate <=> (S)-3-Methyl-2-oxopentanoic acid + L-Glutamate (R02199, EC 2.6.1.42). Catalysed by branched-chain amino acid aminotransferase: ilvE, pabC.

## Lysine biosynthesis, DAP aminotransferase pathway, aspartate => lysine (module M00527, complete in this genome)
Step 1: L-Aspartate => 4-Phospho-L-aspartate. ATP + L-Aspartate <=> ADP + 4-Phospho-L-aspartate (R00480, EC 2.7.2.4). Catalysed by aspartate kinase: lysC (NATL1_21161).
Step 2: 4-Phospho-L-aspartate => L-Aspartate 4-semialdehyde. L-Aspartate 4-semialdehyde + Orthophosphate + NADP+ <=> 4-Phospho-L-aspartate + NADPH + H+ (R02291, EC 1.2.1.11). Catalysed by aspartate-semialdehyde dehydrogenase: asd (NATL1_21221).
Step 3: L-Aspartate 4-semialdehyde => (2S,4S)-4-Hydroxy-2,3,4,5-tetrahydrodipicolinate. L-Aspartate 4-semialdehyde + Pyruvate <=> (2S,4S)-4-Hydroxy-2,3,4,5-tetrahydrodipicolinate + H2O (R10147, EC 4.3.3.7). Catalysed by 4-hydroxy-tetrahydrodipicolinate synthase: dapA (NATL1_21211).
Step 4: (2S,4S)-4-Hydroxy-2,3,4,5-tetrahydrodipicolinate => 2,3,4,5-Tetrahydrodipicolinate. 2,3,4,5-Tetrahydrodipicolinate + NAD+ + H2O <=> (2S,4S)-4-Hydroxy-2,3,4,5-tetrahydrodipicolinate + NADH + H+ (R04198, EC 1.17.1.8). Catalysed by 4-hydroxy-tetrahydrodipicolinate reductase: dapB (NATL1_10611). Alternatively: 2,3,4,5-Tetrahydrodipicolinate + NADP+ + H2O <=> (2S,4S)-4-Hydroxy-2,3,4,5-tetrahydrodipicolinate + NADPH + H+ (R04199, EC 1.17.1.8). Catalysed by 4-hydroxy-tetrahydrodipicolinate reductase: dapB.
Step 5: 2,3,4,5-Tetrahydrodipicolinate => LL-2,6-Diaminoheptanedioate. LL-2,6-Diaminoheptanedioate + 2-Oxoglutarate <=> 2,3,4,5-Tetrahydrodipicolinate + L-Glutamate + H2O (R07613, EC 2.6.1.83). Catalysed by LL-diaminopimelate aminotransferase: NATL1_19411.
Step 6: LL-2,6-Diaminoheptanedioate <=> meso-2,6-Diaminoheptanedioate (R02735, EC 5.1.1.7). Catalysed by diaminopimelate epimerase: dapF (NATL1_09951).
Step 7: meso-2,6-Diaminoheptanedioate => L-Lysine. meso-2,6-Diaminoheptanedioate <=> L-Lysine + CO2 (R00451, EC 4.1.1.20). Catalysed by diaminopimelate decarboxylase: lysA (NATL1_14901).

## Glycolysis, core module involving three-carbon compounds (module M00002, complete in this genome)
Step 1: Glycerone phosphate <=> D-Glyceraldehyde 3-phosphate. D-Glyceraldehyde 3-phosphate <=> Glycerone phosphate (R01015, EC 5.3.1.1). Catalysed by triosephosphate isomerase (TIM): tpi (NATL1_10641).
Step 2: D-Glyceraldehyde 3-phosphate <=> 3-Phospho-D-glyceroyl phosphate. D-Glyceraldehyde 3-phosphate + Orthophosphate + NAD+ <=> 3-Phospho-D-glyceroyl phosphate + NADH + H+ (R01061, EC 1.2.1.59). Catalysed by glyceraldehyde-3-phosphate dehydrogenase (NAD(P)+) (phosphorylating): gap2 (NATL1_00221). Alternatively: D-Glyceraldehyde 3-phosphate + Orthophosphate + NADP+ <=> 3-Phospho-D-glyceroyl phosphate + NADPH + H+ (R01063, EC 1.2.1.59). Catalysed by glyceraldehyde-3-phosphate dehydrogenase (NAD(P)+) (phosphorylating): gap2.
Step 3: 3-Phospho-D-glyceroyl phosphate <=> 3-Phospho-D-glycerate. ATP + 3-Phospho-D-glycerate <=> ADP + 3-Phospho-D-glyceroyl phosphate (R01512, EC 2.7.2.3). Catalysed by phosphoglycerate kinase: pgk (NATL1_02711).
Step 4: 3-Phospho-D-glycerate <=> 2-Phospho-D-glycerate. 2-Phospho-D-glycerate <=> 3-Phospho-D-glycerate (R01518, EC 5.4.2.12). Catalysed by 2,3-bisphosphoglycerate-independent phosphoglycerate mutase: gpmI (NATL1_18341).
Step 5: 2-Phospho-D-glycerate <=> Phosphoenolpyruvate. 2-Phospho-D-glycerate <=> Phosphoenolpyruvate + H2O (R00658, EC 4.2.1.11). Catalysed by enolase 1/2/3: eno (NATL1_02841).
Step 6: Phosphoenolpyruvate => Pyruvate. ATP + Pyruvate <=> ADP + Phosphoenolpyruvate (R00200, EC 2.7.1.40). Catalysed by pyruvate kinase: pykF (NATL1_09671).

## Threonine biosynthesis, aspartate => homoserine => threonine (module M00018, complete in this genome)
Step 1: L-Aspartate => 4-Phospho-L-aspartate. Reaction R00480 (lysC), as in step 1 of module M00527.
Step 2: 4-Phospho-L-aspartate => L-Aspartate 4-semialdehyde. Reaction R02291 (asd), as in step 2 of module M00527.
Step 3: L-Aspartate 4-semialdehyde => L-Homoserine. L-Homoserine + NAD+ <=> L-Aspartate 4-semialdehyde + NADH + H+ (R01773, EC 1.1.1.3). Catalysed by homoserine dehydrogenase: thrA (NATL1_15361). Alternatively: L-Homoserine + NADP+ <=> L-Aspartate 4-semialdehyde + NADPH + H+ (R01775, EC 1.1.1.3). Catalysed by homoserine dehydrogenase: thrA.
Step 4: L-Homoserine => O-Phospho-L-homoserine. ATP + L-Homoserine <=> ADP + O-Phospho-L-homoserine (R01771, EC 2.7.1.39). Catalysed by homoserine kinase: thrB (NATL1_06511).
Step 5: O-Phospho-L-homoserine => L-Threonine. O-Phospho-L-homoserine + H2O <=> L-Threonine + Orthophosphate (R01466, EC 4.2.3.1). Catalysed by threonine synthase: thrC (NATL1_22001).

## Ornithine biosynthesis, glutamate => ornithine (module M00028, complete in this genome)
Step 1: L-Glutamate => N-Acetyl-L-glutamate. Acetyl-CoA + L-Glutamate <=> CoA + N-Acetyl-L-glutamate (R00259, EC 2.3.1.1). Catalysed by glutamate N-acetyltransferase / amino-acid N-acetyltransferase: argJ (NATL1_00641).
Step 2: N-Acetyl-L-glutamate => N-Acetyl-L-glutamate 5-phosphate. ATP + N-Acetyl-L-glutamate <=> ADP + N-Acetyl-L-glutamate 5-phosphate (R02649, EC 2.7.2.8). Catalysed by acetylglutamate kinase: argB (NATL1_05571).
Step 3: N-Acetyl-L-glutamate 5-phosphate => N-Acetyl-L-glutamate 5-semialdehyde. N-Acetyl-L-glutamate 5-semialdehyde + Orthophosphate + NADP+ <=> N-Acetyl-L-glutamate 5-phosphate + NADPH + H+ (R03443, EC 1.2.1.38). Catalysed by N-acetyl-gamma-glutamyl-phosphate reductase: argC (NATL1_09911).
Step 4: N-Acetyl-L-glutamate 5-semialdehyde => N-Acetylornithine. N-Acetylornithine + 2-Oxoglutarate <=> N-Acetyl-L-glutamate 5-semialdehyde + L-Glutamate (R02283, EC 2.6.1.11). Catalysed by acetylornithine/N-succinyldiaminopimelate aminotransferase: argD (NATL1_17211).
Step 5: N-Acetylornithine => L-Ornithine. N-Acetylornithine + L-Glutamate <=> L-Ornithine + N-Acetyl-L-glutamate (R02282, EC 2.3.1.35). Catalysed by glutamate N-acetyltransferase / amino-acid N-acetyltransferase: argJ.

## Pentose phosphate pathway, non-oxidative phase, fructose-6P => ribose-5P (module M00007, complete in this genome)
Step 1: D-Fructose 6-phosphate + D-Glyceraldehyde 3-phosphate <=> D-Erythrose 4-phosphate + D-Xylulose 5-phosphate (R01067, EC 2.2.1.1). Catalysed by transketolase: tktA (NATL1_20621).
Step 2: D-Erythrose 4-phosphate + D-Fructose 6-phosphate <=> Sedoheptulose 7-phosphate + D-Glyceraldehyde 3-phosphate. Sedoheptulose 7-phosphate + D-Glyceraldehyde 3-phosphate <=> D-Erythrose 4-phosphate + D-Fructose 6-phosphate (R08575, EC 2.2.1.2). Catalysed by transaldolase: tal (NATL1_05761).
Step 3: Sedoheptulose 7-phosphate + D-Glyceraldehyde 3-phosphate <=> D-Ribose 5-phosphate + D-Xylulose 5-phosphate (R01641, EC 2.2.1.1). Catalysed by transketolase: tktA.
Step 4: D-Xylulose 5-phosphate <=> D-Ribulose 5-phosphate. D-Ribulose 5-phosphate <=> D-Xylulose 5-phosphate (R01529, EC 5.1.3.1). Catalysed by ribulose-phosphate 3-epimerase: rpe (NATL1_08041).
Step 5: D-Ribulose 5-phosphate <=> D-Ribose 5-phosphate. D-Ribose 5-phosphate <=> D-Ribulose 5-phosphate (R01056, EC 5.3.1.6). Catalysed by ribose 5-phosphate isomerase A: rpiA (NATL1_18901).

## Citrate cycle, first carbon oxidation, oxaloacetate => 2-oxoglutarate (module M00010, complete in this genome)
Step 1: Oxaloacetate + Acetyl-CoA => Citrate. Citrate + CoA <=> Acetyl-CoA + H2O + Oxaloacetate (R00351, EC 2.3.3.1, 2.3.3.5). Catalysed by citrate synthase: gltA (NATL1_02341).
Step 2: Citrate => Isocitrate. Citrate <=> cis-Aconitate + H2O (R01325, EC 4.2.1.3). Catalysed by aconitate hydratase 2 / 2-methylisocitrate dehydratase: acnB (NATL1_21811). Then: Isocitrate <=> cis-Aconitate + H2O (R01900, EC 4.2.1.3). Catalysed by aconitate hydratase 2 / 2-methylisocitrate dehydratase: acnB. Alternatively: Citrate <=> Isocitrate (R01324, EC 4.2.1.3). Catalysed by aconitate hydratase 2 / 2-methylisocitrate dehydratase: acnB.
Step 3: Isocitrate => 2-Oxoglutarate. Isocitrate + NADP+ <=> Oxalosuccinate + NADPH + H+ (R01899, EC 1.1.1.42). Catalysed by isocitrate dehydrogenase: icd (NATL1_20451). Then: Oxalosuccinate <=> 2-Oxoglutarate + CO2 (R00268, EC 1.1.1.42). Catalysed by isocitrate dehydrogenase: icd. Alternatively: Isocitrate + NADP+ <=> 2-Oxoglutarate + CO2 + NADPH + H+ (R00267, EC 1.1.1.42). Catalysed by isocitrate dehydrogenase: icd.

## Proline biosynthesis, glutamate => proline (module M00015, complete in this genome)
Step 1: L-Glutamate => L-Glutamyl 5-phosphate. ATP + L-Glutamate <=> ADP + L-Glutamyl 5-phosphate (R00239, EC 2.7.2.11). Catalysed by glutamate 5-kinase: proB (NATL1_08281).
Step 2: L-Glutamyl 5-phosphate => L-Glutamate 5-semialdehyde. L-Glutamate 5-semialdehyde + Orthophosphate + NADP+ <=> L-Glutamyl 5-phosphate + NADPH + H+ (R03313, EC 1.2.1.41). Catalysed by glutamate-5-semialdehyde dehydrogenase: proA (NATL1_06461).
Step 3: L-Glutamate 5-semialdehyde => (S)-1-Pyrroline-5-carboxylate. L-Glutamate 5-semialdehyde <=> (S)-1-Pyrroline-5-carboxylate + H2O (R03314). Non-enzymatic.
Step 4: (S)-1-Pyrroline-5-carboxylate => L-Proline. L-Proline + NADP+ <=> (S)-1-Pyrroline-5-carboxylate + NADPH + H+ (R01251, EC 1.5.1.2). Catalysed by pyrroline-5-carboxylate reductase: proC (NATL1_04481).

## Arginine biosynthesis, ornithine => arginine (module M00844, complete in this genome)
Step 1: Carbamoyl phosphate + L-Ornithine => L-Citrulline. Carbamoyl phosphate + L-Ornithine <=> Orthophosphate + L-Citrulline (R01398, EC 2.1.3.3). Catalysed by ornithine carbamoyltransferase: argF (NATL1_16811).
Step 2: L-Citrulline + L-Aspartate => N-(L-Arginino)succinate. ATP + L-Citrulline + L-Aspartate <=> AMP + Diphosphate + N-(L-Arginino)succinate (R01954, EC 6.3.4.5). Catalysed by argininosuccinate synthase: argG (NATL1_21901).
Step 3: N-(L-Arginino)succinate => L-Arginine + Fumarate. N-(L-Arginino)succinate <=> Fumarate + L-Arginine (R01086, EC 4.3.2.1). Catalysed by argininosuccinate lyase: argH (NATL1_00111).

## Cysteine biosynthesis, serine => cysteine (module M00021, complete in this genome)
Step 1: L-Serine => O-Acetyl-L-serine. L-Serine + Acetyl-CoA <=> O-Acetyl-L-serine + CoA (R00586, EC 2.3.1.30). Catalysed by serine O-acetyltransferase: cysE (NATL1_20921).
Step 2: O-Acetyl-L-serine + Hydrogen sulfide => L-Cysteine. O-Acetyl-L-serine + Hydrogen sulfide <=> L-Cysteine + Acetate (R00897, EC 2.5.1.47). Catalysed by cysteine synthase: NATL1_01951, NATL1_04581.

## Methionine biosynthesis, aspartate => homoserine => methionine (module M00017, partly present)
Step 1: L-Aspartate => 4-Phospho-L-aspartate. Reaction R00480 (lysC), as in step 1 of module M00527.
Step 2: 4-Phospho-L-aspartate => L-Aspartate 4-semialdehyde. Reaction R02291 (asd), as in step 2 of module M00527.
Step 3: L-Aspartate 4-semialdehyde => L-Homoserine. Reaction R01773 (thrA), as in step 3 of module M00018. Alternatively: Reaction R01775 (thrA), as in step 3 of module M00018.
Step 4: L-Homoserine => O-Succinyl-L-homoserine. Succinyl-CoA + L-Homoserine <=> CoA + O-Succinyl-L-homoserine (R01777, EC 2.3.1.46). Catalysed by homoserine O-succinyltransferase/O-acetyltransferase: metA (NATL1_07081).
Step 5: O-Succinyl-L-homoserine => L-Cystathionine. O-Succinyl-L-homoserine + L-Cysteine <=> L-Cystathionine + Succinate (R03260, EC 2.5.1.48). Catalysed by cystathionine gamma-synthase: NATL1_04591.
Step 6: From the product of step 3: L-Homoserine => O-Phospho-L-homoserine. Reaction R01771 (thrB), as in step 4 of module M00018.
Step 7: O-Phospho-L-homoserine => L-Cystathionine. Reaction R13363. No gene is listed for this step.
Step 8: L-Cystathionine => L-Homocysteine. Reaction R01286. No gene is listed for this step.
Step 9: L-Homocysteine => L-Methionine. 5-Methyltetrahydrofolate + L-Homocysteine <=> Tetrahydrofolate + L-Methionine (R00946, EC 2.1.1.13). Catalysed by 5-methyltetrahydrofolate--homocysteine methyltransferase: metH (NATL1_10061).

## Histidine biosynthesis, PRPP => histidine (module M00026, partly present)
Step 1: 5-Phospho-alpha-D-ribose 1-diphosphate => 1-(5-Phospho-D-ribosyl)-ATP. 1-(5-Phospho-D-ribosyl)-ATP + Diphosphate <=> ATP + 5-Phospho-alpha-D-ribose 1-diphosphate (R01071, EC 2.4.2.17). Catalysed by ATP phosphoribosyltransferase: hisG (NATL1_06151); ATP phosphoribosyltransferase regulatory subunit: hisZ (NATL1_09801).
Step 2: 1-(5-Phospho-D-ribosyl)-ATP => Phosphoribosyl-AMP. 1-(5-Phospho-D-ribosyl)-ATP + H2O <=> Phosphoribosyl-AMP + Diphosphate (R04035, EC 3.6.1.31). Catalysed by phosphoribosyl-AMP cyclohydrolase / phosphoribosyl-ATP pyrophosphohydrolase: hisI (NATL1_06341).
Step 3: Phosphoribosyl-AMP => 5-(5-Phospho-D-ribosylaminoformimino)-1-(5-phosphoribosyl)-imidazole-4-carboxamide. Phosphoribosyl-AMP + H2O <=> 5-(5-Phospho-D-ribosylaminoformimino)-1-(5-phosphoribosyl)-imidazole-4-carboxamide (R04037, EC 3.5.4.19). Catalysed by phosphoribosyl-AMP cyclohydrolase / phosphoribosyl-ATP pyrophosphohydrolase: hisI.
Step 4: 5-(5-Phospho-D-ribosylaminoformimino)-1-(5-phosphoribosyl)-imidazole-4-carboxamide <=> N-(5'-Phospho-D-1'-ribulosylformimino)-5-amino-1-(5''-phospho-D-ribosyl)-4-imidazolecarboxamide (R04640, EC 5.3.1.16). Catalysed by phosphoribosylformimino-5-aminoimidazole carboxamide ribotide isomerase: hisA (NATL1_08361).
Step 5: N-(5'-Phospho-D-1'-ribulosylformimino)-5-amino-1-(5''-phospho-D-ribosyl)-4-imidazolecarboxamide => D-erythro-1-(Imidazol-4-yl)glycerol 3-phosphate. N-(5'-Phospho-D-1'-ribulosylformimino)-5-amino-1-(5''-phospho-D-ribosyl)-4-imidazolecarboxamide + L-Glutamine <=> D-erythro-1-(Imidazol-4-yl)glycerol 3-phosphate + 1-(5'-Phosphoribosyl)-5-amino-4-imidazolecarboxamide + L-Glutamate (R04558, EC 4.3.2.10). Catalysed by imidazole glycerol-phosphate synthase subunit HisF: hisF (NATL1_04831), NATL1_08751; imidazole glycerol-phosphate synthase subunit HisH: NATL1_08761, NATL1_15261.
Step 6: D-erythro-1-(Imidazol-4-yl)glycerol 3-phosphate => 3-(Imidazol-4-yl)-2-oxopropyl phosphate. D-erythro-1-(Imidazol-4-yl)glycerol 3-phosphate <=> 3-(Imidazol-4-yl)-2-oxopropyl phosphate + H2O (R03457, EC 4.2.1.19). Catalysed by imidazoleglycerol-phosphate dehydratase: NATL1_03611.
Step 7: 3-(Imidazol-4-yl)-2-oxopropyl phosphate => L-Histidinol phosphate. L-Histidinol phosphate + 2-Oxoglutarate <=> 3-(Imidazol-4-yl)-2-oxopropyl phosphate + L-Glutamate (R03243, EC 2.6.1.9). Catalysed by histidinol-phosphate aminotransferase: NATL1_02611.
Step 8: L-Histidinol phosphate => L-Histidinol. Reaction R03013. No gene is listed for this step.
Step 9: L-Histidinol => L-Histidinal. L-Histidinol + NAD+ <=> L-Histidinal + NADH + H+ (R03012, EC 1.1.1.23). Catalysed by histidinol dehydrogenase: hisD (NATL1_18891).
Step 10: L-Histidinal => L-Histidine. L-Histidinal + H2O + NAD+ <=> L-Histidine + NADH + H+ (R01163, EC 1.1.1.23). Catalysed by histidinol dehydrogenase: hisD.

## Shikimate pathway, phosphoenolpyruvate + erythrose-4P => chorismate (module M00022, partly present)
Step 1: Phosphoenolpyruvate + D-Erythrose 4-phosphate => 2-Dehydro-3-deoxy-D-arabino-heptonate 7-phosphate. Phosphoenolpyruvate + D-Erythrose 4-phosphate + H2O <=> 2-Dehydro-3-deoxy-D-arabino-heptonate 7-phosphate + Orthophosphate (R01826, EC 2.5.1.54). Catalysed by 3-deoxy-7-phosphoheptulonate synthase: aroG (NATL1_21801).
Step 2: 2-Dehydro-3-deoxy-D-arabino-heptonate 7-phosphate => 3-Dehydroquinate. 2-Dehydro-3-deoxy-D-arabino-heptonate 7-phosphate <=> 3-Dehydroquinate + Orthophosphate (R03083, EC 4.2.3.4). Catalysed by 3-dehydroquinate synthase: aroB (NATL1_07421).
Step 3: 3-Dehydroquinate => 3-Dehydroshikimate. 3-Dehydroquinate <=> 3-Dehydroshikimate + H2O (R03084, EC 4.2.1.10). Catalysed by 3-dehydroquinate dehydratase II: aroQ (NATL1_04381).
Step 4: 3-Dehydroshikimate => Shikimate. Reaction R02413. No gene is listed for this step.
Step 5: Shikimate => Shikimate 3-phosphate. ATP + Shikimate <=> ADP + Shikimate 3-phosphate (R02412, EC 2.7.1.71). Catalysed by shikimate kinase: aroK (NATL1_01791).
Step 6: Shikimate 3-phosphate => 5-O-(1-Carboxyvinyl)-3-phosphoshikimate. Phosphoenolpyruvate + Shikimate 3-phosphate <=> Orthophosphate + 5-O-(1-Carboxyvinyl)-3-phosphoshikimate (R03460, EC 2.5.1.19). Catalysed by 3-phosphoshikimate 1-carboxyvinyltransferase: aroA (NATL1_06701).
Step 7: 5-O-(1-Carboxyvinyl)-3-phosphoshikimate => Chorismate. 5-O-(1-Carboxyvinyl)-3-phosphoshikimate <=> Chorismate + Orthophosphate (R01714, EC 4.2.3.5). Catalysed by chorismate synthase: aroC (NATL1_03041).

## Tryptophan biosynthesis, chorismate => tryptophan (module M00023, partly present)
Step 1: Chorismate => Anthranilate. Chorismate + Ammonia <=> Anthranilate + Pyruvate + H2O (R00985, EC 4.1.3.27). Catalysed by anthranilate synthase component I: NATL1_20231. Alternatively: Chorismate + L-Glutamine <=> Anthranilate + Pyruvate + L-Glutamate (R00986, EC 4.1.3.27). Catalysed by anthranilate synthase component I: NATL1_20231.
Step 2: Anthranilate => N-(5-Phospho-D-ribosyl)anthranilate. N-(5-Phospho-D-ribosyl)anthranilate + Diphosphate <=> Anthranilate + 5-Phospho-alpha-D-ribose 1-diphosphate (R01073, EC 2.4.2.18). Catalysed by anthranilate phosphoribosyltransferase: NATL1_09271.
Step 3: N-(5-Phospho-D-ribosyl)anthranilate <=> 1-(2-Carboxyphenylamino)-1-deoxy-D-ribulose 5-phosphate (R03509, EC 5.3.1.24). Catalysed by phosphoribosylanthranilate isomerase: trpF (NATL1_05921).
Step 4: 1-(2-Carboxyphenylamino)-1-deoxy-D-ribulose 5-phosphate => Indoleglycerol phosphate. 1-(2-Carboxyphenylamino)-1-deoxy-D-ribulose 5-phosphate <=> Indoleglycerol phosphate + CO2 + H2O (R03508, EC 4.1.1.48). Catalysed by indole-3-glycerol phosphate synthase: trpC (NATL1_17161).
Step 5: Indoleglycerol phosphate => L-Tryptophan. L-Serine + Indoleglycerol phosphate <=> L-Tryptophan + D-Glyceraldehyde 3-phosphate + H2O (R02722, EC 4.2.1.20). Catalysed by tryptophan synthase alpha chain: trpA (NATL1_06271); tryptophan synthase beta chain: trpB (NATL1_02381).

## Phenylalanine biosynthesis, chorismate => phenylpyruvate => phenylalanine (module M00024, partly present)
Step 1: Chorismate <=> Prephenate (R01715, EC 5.4.99.5). Catalysed by chorismate mutase: aroH (NATL1_16551).
Step 2: Prephenate => Phenylpyruvate. Prephenate <=> Phenylpyruvate + H2O + CO2 (R01373, EC 4.2.1.51). Catalysed by prephenate dehydratase: pheA (NATL1_19451).
Step 3: Phenylpyruvate => L-Phenylalanine. L-Phenylalanine + 2-Oxoglutarate <=> Phenylpyruvate + L-Glutamate (R00694, EC 2.6.1.1, 2.6.1.9). Catalysed by aspartate aminotransferase: aspC (NATL1_07311); histidinol-phosphate aminotransferase: NATL1_02611.

## Isoleucine biosynthesis, pyruvate => 2-oxobutanoate (module M00535, partly present)
Step 1: Pyruvate => (R)-2-Methylmalate. Reaction R07399. No gene is listed for this step.
Step 2: (R)-2-Methylmalate => 2-Methylmaleate. (R)-2-Methylmalate <=> 2-Methylmaleate + H2O (R03896, EC 4.2.1.35). Catalysed by 3-isopropylmalate/(R)-2-methylmalate dehydratase large subunit: leuC (NATL1_03341); 3-isopropylmalate/(R)-2-methylmalate dehydratase small subunit: leuD (NATL1_03331).
Step 3: 2-Methylmaleate => D-erythro-3-Methylmalate. 2-Methylmaleate + H2O <=> D-erythro-3-Methylmalate (R03898, EC 4.2.1.35). Catalysed by 3-isopropylmalate/(R)-2-methylmalate dehydratase large subunit: leuC; 3-isopropylmalate/(R)-2-methylmalate dehydratase small subunit: leuD.
Step 4: D-erythro-3-Methylmalate => 2-Oxobutanoate. 2-Oxobutanoate + CO2 + NADH + H+ <=> D-erythro-3-Methylmalate + NAD+ (R00994, EC 1.1.1.85). Catalysed by 3-isopropylmalate dehydrogenase: leuB (NATL1_08261).

## Further reactions
  N-Succinyl-2-L-amino-6-oxoheptanedioate => N-Succinyl-LL-2,6-diaminoheptanedioate. N-Succinyl-LL-2,6-diaminoheptanedioate + 2-Oxoglutarate <=> N-Succinyl-2-L-amino-6-oxoheptanedioate + L-Glutamate (R04475, EC 2.6.1.17). Catalysed by acetylornithine/N-succinyldiaminopimelate aminotransferase: argD.
  L-Threonine => 2-Oxobutanoate. L-Threonine <=> 2-Oxobutanoate + Ammonia (R00996, EC 4.3.1.19). Catalysed by threonine dehydratase: ilvA (NATL1_09711).
  L-Methionine => S-Adenosyl-L-methionine. Orthophosphate + Diphosphate + S-Adenosyl-L-methionine <=> ATP + L-Methionine + H2O (R00177, EC 2.5.1.6). Catalysed by S-adenosylmethionine synthetase: metK (NATL1_04001).
  D-Fructose 1,6-bisphosphate <=> D-Glyceraldehyde 3-phosphate. D-Fructose 1,6-bisphosphate <=> Glycerone phosphate + D-Glyceraldehyde 3-phosphate (R01068, EC 4.1.2.13). Catalysed by fructose-bisphosphate aldolase, class I: NATL1_08201.
  3-Phospho-D-glycerate <=> 3-Phosphonooxypyruvate. 3-Phospho-D-glycerate + NAD+ <=> 3-Phosphonooxypyruvate + NADH + H+ (R01513, EC 1.1.1.95). Catalysed by D-3-phosphoglycerate dehydrogenase / 2-oxoglutarate reductase: serA (NATL1_17821).
  3-(4-Hydroxyphenyl)pyruvate => L-Tyrosine. L-Tyrosine + 2-Oxoglutarate <=> 3-(4-Hydroxyphenyl)pyruvate + L-Glutamate (R00734, EC 2.6.1.1, 2.6.1.9). Catalysed by aspartate aminotransferase: aspC; histidinol-phosphate aminotransferase: NATL1_02611.
  L-Arogenate => L-Phenylalanine. L-Arogenate <=> L-Phenylalanine + H2O + CO2 (R00691, EC 4.2.1.51). Catalysed by prephenate dehydratase: pheA.
  D-Ribose 5-phosphate => 5-Phospho-alpha-D-ribose 1-diphosphate. ATP + D-Ribose 5-phosphate <=> AMP + 5-Phospho-alpha-D-ribose 1-diphosphate (R01049, EC 2.7.6.1). Catalysed by ribose-phosphate pyrophosphokinase: prsA (NATL1_15031).
  3-Methyl-2-oxobutanoic acid => alpha-Isopropylmalate. alpha-Isopropylmalate + CoA <=> Acetyl-CoA + 3-Methyl-2-oxobutanoic acid + H2O (R01213, EC 2.3.3.13). Catalysed by 2-isopropylmalate synthase: leuA (NATL1_15201).
  alpha-Isopropylmalate => (2R,3S)-3-Isopropylmalate. (2R,3S)-3-Isopropylmalate <=> alpha-Isopropylmalate (R10170, EC 4.2.1.33). Catalysed by 3-isopropylmalate/(R)-2-methylmalate dehydratase large subunit: leuC; 3-isopropylmalate/(R)-2-methylmalate dehydratase small subunit: leuD.
  (2R,3S)-3-Isopropylmalate => 4-Methyl-2-oxopentanoate. (2R,3S)-3-Isopropylmalate + NAD+ <=> 4-Methyl-2-oxopentanoate + CO2 + NADH + H+ (R10052, EC 1.1.1.85). Catalysed by 3-isopropylmalate dehydrogenase: leuB.
  L-Aspartate <=> Oxaloacetate. L-Aspartate + 2-Oxoglutarate <=> Oxaloacetate + L-Glutamate (R00355, EC 2.6.1.1). Catalysed by aspartate aminotransferase: aspC.
  L-Aspartate => L-Asparagine. ATP + L-Aspartate + L-Glutamine + H2O <=> AMP + Diphosphate + L-Asparagine + L-Glutamate (R00578, EC 6.3.5.4). Catalysed by asparagine synthase (glutamine-hydrolysing): asnB (NATL1_08651).
  L-Glutamate => L-Glutamine. ATP + L-Glutamate + Ammonia <=> ADP + Orthophosphate + L-Glutamine (R00253, EC 6.3.1.2). Catalysed by glutamine synthetase: glnA (NATL1_07731).
  Glycine <=> L-Serine. 5,10-Methylenetetrahydrofolate + Glycine + H2O <=> Tetrahydrofolate + L-Serine (R00945, EC 2.1.2.1). Catalysed by glycine hydroxymethyltransferase: glyA (NATL1_03361).
  L-Serine => Pyruvate. L-Serine <=> Pyruvate + Ammonia (R00220, EC 4.3.1.19). Catalysed by threonine dehydratase: ilvA.
  (S)-1-Pyrroline-5-carboxylate => L-Proline. L-Proline + NAD+ <=> (S)-1-Pyrroline-5-carboxylate + NADH + H+ (R01248, EC 1.5.1.2). Catalysed by pyrroline-5-carboxylate reductase: proC.
  O-Phospho-L-serine => L-Cysteine. O-Phospho-L-serine + Hydrogen sulfide <=> L-Cysteine + Orthophosphate (R07274, EC 2.5.1.47). Catalysed by cysteine synthase: NATL1_01951, NATL1_04581.
  L-Histidinol => L-Histidine. L-Histidinol + 2 NAD+ + H2O <=> L-Histidine + 2 NADH + 2 H+ (R01158, EC 1.1.1.23). Catalysed by histidinol dehydrogenase: hisD.
  L-Leucine <=> 4-Methyl-2-oxopentanoate. L-Leucine + 2-Oxoglutarate <=> 4-Methyl-2-oxopentanoate + L-Glutamate (R01090, EC 2.6.1.42). Catalysed by branched-chain amino acid aminotransferase: ilvE, pabC.

## Modules complete in this genome
  Lysine biosynthesis, DAP aminotransferase pathway, aspartate => lysine (M00527)
  Valine/isoleucine biosynthesis, pyruvate => valine / 2-oxobutanoate => isoleucine (M00019)
  Cysteine biosynthesis, serine => cysteine (M00021)
  Ornithine biosynthesis, glutamate => ornithine (M00028)
  Citrate cycle, first carbon oxidation, oxaloacetate => 2-oxoglutarate (M00010)
  Glycolysis, core module involving three-carbon compounds (M00002)
  PRPP biosynthesis, ribose-5P => PRPP (M00005)
  Pentose phosphate pathway, non-oxidative phase, fructose-6P => ribose-5P (M00007)
  Proline biosynthesis, glutamate => proline (M00015)
  Threonine biosynthesis, aspartate => homoserine => threonine (M00018)
  Isoleucine biosynthesis, threonine => 2-oxobutanoate => isoleucine (M00570)
  Leucine biosynthesis, 2-oxoisovalerate => 2-oxoisocaproate (M00432)
  Arginine biosynthesis, ornithine => arginine (M00844)
